One subsystem of output_orthofinder_from_HS (PaulineGHG/aucomana), a genome-scale metabolic model of an organism or community that the file does not name: 3 reactions and 3 genes.

reaction | equation | compartment | EC | gene rule | PMID
mannitol-1-phosphate 5-dehydrogenase | dTDP-β-L-rhamnose + NADP+ <=> dTDP-4-dehydro-β-L-rhamnose + NADPH + H+ | cytosol | - | ECIAI1_3770 | -
glucose-1-phosphate thymidylyltransferase | dTTP + H+ + α-D-glucopyranose 1-phosphate => dTDP-α-D-glucose + diphosphate | cytosol | - | (ECIAI1_3976) or (ECIAI1_3976) | -
dTDP-glucose 4,6-dehydratase | dTDP-α-D-glucose => H2O + dTDP-4-dehydro-6-deoxy-α-D-glucopyranose | cytosol | - | ECIAI1_3975 | -

Subsystem: dTDP-L-rhamnose biosynthesis